Pyruvate metabolism in [Clostridium] asparagiforme DSM 15981
Subsystem of 518636.100 (emmamglass/ProbioticsAndWomensHealth), a genome-scale metabolic model of [Clostridium] asparagiforme DSM 15981. It holds 13 reactions and 40 genes.
The model file names no subsystems; reactions are grouped by the subsystem or pathway that their identifiers have in BiGG, VMH, KEGG or MetaCyc, so a group may be only a fragment of its pathway.
Identifiers like cpro:CPRO_11760 are KEGG genes, often of other species, which seem to stand in for this genome's matching genes.

1. 'malic' enzyme, EC 1.1.1.38, 1.1.1.39
   NAD + L-Malate <-> NADH + CO2 + Pyruvate  (cytosol)
   Genes: cpro:CPRO_11760 or bprs:CK3_21660

2. Ppdk, EC 2.7.9.1
   ATP + Phosphate + Pyruvate -> Phosphoenolpyruvate + PPi + AMP + 2 H+  (cytosol)
   Genes: cbol:CGC65_06240

3. NTP:pyruvate O2-phosphotransferase, EC 2.7.1.40
   NTP + Pyruvate <-> NDP + Phosphoenolpyruvate + H+  (cytosol)
   Genes: cbol:CGC65_05400

4. Pyruvate Formate Lyase, EC 2.3.1.54
   CoA + Pyruvate <-> Acetyl-CoA + Formate  (cytosol)
   Genes: vsh:BSZ05_25675 or lacy:A4V08_19700 or cbol:CGC65_28105 or kle:AO703_01735 or arf:AR1Y2_2993 or pca:Pcar_1397

5. ATP:pyruvate, water phosphotransferase, EC 2.7.9.2
   H2O + ATP + Pyruvate -> Phosphate + AMP + Phosphoenolpyruvate + 3 H+  (cytosol)
   Genes: gru:GCWB2_02165 or cth:Cthe_1253

6. D-Lactate Dehydrogenase, EC 1.1.1.28
   NAD + D-Lactate <-> NADH + Pyruvate + H+  (cytosol)
   Genes: ebm:SG0102_13240

7. Pyruvate:oxygen 2-oxidoreductase (phosphorylating), EC 1.2.3.3
   O2 + Phosphate + Pyruvate + H+ -> Acetylphosphate + CO2 + H2O2  (cytosol)
   Genes: vbs:EGM51_17555

8. Acylphosphatase, EC 3.6.1.7
   H2O + Acetylphosphate -> Phosphate + Acetate + H+  (cytosol)
   Genes: cbol:CGC65_11605

9. L-Lactate Dehydrogenase (Ferricytochrome), EC 1.1.2.3
   2 Cytochrome c3+ + L-Lactate <-> 2 Cytochrome c2+ + Pyruvate + 2 H+  (cytosol)
   Genes: spiu:SPICUR_03650

10. (R)-S-Lactoylglutathione methylglyoxal-lyase (isomerizing), EC 4.4.1.5
   (R)-S-Lactoylglutathione <-> 2-Oxopropanal + GSH  (cytosol)
   Genes: ssm:Spirs_0663 or moc:BB934_41875 or cbol:CGC65_08455 or lacy:A4V08_02520 or cpor:BED41_12395 or lacy:A4V08_11475 or nio:NITINOP_1363

11. Glyoxalase Ii, EC 3.1.2.6
   H2O + (R)-S-Lactoylglutathione <-> GSH + H+ + D-Lactate  (cytosol)
   Genes: cbol:CGC65_28915 or asul:DFR86_10350 or haxi:HAALTHF_35130n or ctyk:CTK_C14370 or cthd:CDO33_10095 or amic:Ami3637_16035 or rbs:RHODOSMS8_01976 or tfr:BR63_06670 or aarg:Aargi30884_04920 or pacd:EGX94_12680

12. Lactate Racemase, EC 5.1.2.1
   L-Lactate <-> D-Lactate  (cytosol)
   Genes: sted:SPTER_02930 or tep:TepRe1_2272 or cace:CACET_c19130 or pseq:AD006_19155 or clo:HMPREF0868_0017 or capr:EQM14_03615

13. Oxaloacetate Carboxy-Lyase (Pyruvate-Forming), EC 1.1.1.38, 1.1.1.40, 4.1.1.112
   Oxaloacetate + H+ -> CO2 + Pyruvate  (cytosol)
   Genes: cbol:CGC65_04085